One subsystem of BPE_RA7 (Devlin-Moyer/macaw), a genome-scale metabolic model of an organism or community that the file does not name: 7 reactions and 19 genes.

- 2-methylfumaryl-CoA ⇌ 3-methylfumaryl-CoA in the system. mesaconyl-C1-CoA-C4-CoA transferase (EC 5.4.1.3), encoded by BP0435.
- hydrogencarbonate + H+ ⇌ CO2 + H2O in the system. carbonate dehydratase;beta-carbonic anhydrase (EC 4.2.1.1), encoded by BP3425. PMID 2433278.
- 3-hydroxypropanoyl-CoA ⇌ acryloyl-CoA + H2O in the system. 3-hydroxypropionyl-CoA dehydratase;D-specific acryloyl-CoA hydratase (EC 4.2.1.116), encoded by BP0029 or BP0145 or BP0627 or BP0662 or BP1808 or BP2063 or BP2093 or BP3844.
- acryloyl-CoA + NADPH + H+ → NADP+ + propanoyl-CoA in the system. acrylyl-CoA reductase (EC 1.3.1.84), encoded by BP0659 or BP0777 or BP2864.
- 3-oxopropanoate + NADPH + H+ → 3-hydroxypropanoate + NADP+ in the system. malonic semialdehyde reductase;malonate semialdehyde reductase;3-hydroxypropionate:NADP+ oxidoreductase (EC 1.1.1.298), encoded by BP1241 or BP1917 or BP2038.
- acetyl-CoA + a [BCCP dimer]-N6-carboxybiotinyl-L-lysine → malonyl-CoA + a [BCCP dimer]-N6-biotinyl-L-lysine in the system. acetyl/propionyl-coa carboxylase alpha chain;acetyl-CoA carboxylase;acetyl CoA carboxytransferase;acetyl-CoA carboxyltransferase;Biotin carboxylase;acetyl-CoA carboxytransferase, encoded by BP1910 or BP3591.
- ATP + hydrogencarbonate + a [BCCP dimer]-N6-biotinyl-L-lysine → ADP + H+ + phosphate + a [BCCP dimer]-N6-carboxybiotinyl-L-lysine in the system. biotin carboxylase;Biotin carboxylase (EC 6.3.4.14), encoded by BP2996.

Subsystem: glyoxylate assimilation